Sphingolipid metabolism in Lactobacillus kefiranofaciens subsp. kefirgranum DSM 10550 = JCM 8572
Subsystem of Lactobacillus kefiranofaciens subsp. kefirgranum DSM 10550 = JCM 8572 (Tjmoutinho/Lactobacillus), a genome-scale metabolic model of Lactobacillus kefiranofaciens subsp. kefirgranum DSM 10550 = JCM 8572. It holds 4 reactions and 4 genes.
The model file names no subsystems; reactions are grouped by the subsystem or pathway that their identifiers have in BiGG, VMH, KEGG or MetaCyc, so a group may be only a fragment of its pathway.

1. beta-D-Galactosyl-1,4-beta-D-glucosylceramide galactohydrolase, EC 3.2.1.23
   H2O + LacCer <=> Galactose + Glucocerebroside  (cytosol)
   Genes: 1423828_._4_._peg_._777

2. beta-D-Galactosyl-1,4-beta-D-glucosylceramide galactohydrolase, EC 3.2.1.23
   H2O + LacCer <=> beta D-Galactose + Glucocerebroside  (cytosol)
   Genes: 1423828_._4_._peg_._777

3. Sphingomyelin cholinephosphohydrolase, EC 3.1.4.12
   H2O + Sphingomyelin <=> H+ + Ceramide + Phosphocholine  (cytosol)
   Genes: 1423828_._4_._peg_._1700

4. Acylneuraminyl hydrolase, EC 3.2.1.18
   Neu5Ac + Cerebroside <=> H2O + GM4  (cytosol)
   Genes: 1423828_._4_._peg_._1634 or 1423828_._4_._peg_._1812